Carbon metabolism - Halosimplex litoreum
KEGG pathway hlt01200
Organism: Halosimplex litoreum (Prokaryotes > Archaea > Methanobacteriota > Halosimplex)
Genes are placed on KEGG's reference pathway by orthology. The organism may not use every step.
Class: Pathway map

Citrate cycle (TCA cycle, Krebs cycle) (module M00009, complete in this genome):
1. Acetyl-CoA + Oxaloacetate <=> Citrate. Citrate + CoA <=> Acetyl-CoA + H2O + Oxaloacetate (R00351, EC 2.3.3.1). Catalysed by citrate synthase: I7X12_03550, I7X12_10160.
2. Citrate => Isocitrate. Citrate <=> cis-Aconitate + H2O (R01325, EC 4.2.1.3). Catalysed by aconitate hydratase: I7X12_14085. Then: Isocitrate <=> cis-Aconitate + H2O (R01900, EC 4.2.1.3). Catalysed by aconitate hydratase: I7X12_14085. Alternatively: Citrate <=> Isocitrate (R01324, EC 4.2.1.3). Catalysed by aconitate hydratase: I7X12_14085.
3. Isocitrate => 2-Oxoglutarate. Isocitrate + NADP+ <=> Oxalosuccinate + NADPH + H+ (R01899, EC 1.1.1.42). Catalysed by isocitrate dehydrogenase: icd (I7X12_10915). Then: Oxalosuccinate <=> 2-Oxoglutarate + CO2 (R00268, EC 1.1.1.42). Catalysed by isocitrate dehydrogenase: icd. Alternatively: Isocitrate + NADP+ <=> 2-Oxoglutarate + CO2 + NADPH + H+ (R00267, EC 1.1.1.42). Catalysed by isocitrate dehydrogenase: icd.
4. 2-Oxoglutarate + Enzyme N6-(lipoyl)lysine => [Dihydrolipoyllysine-residue succinyltransferase] S-succinyldihydrolipoyllysine. Reaction R00621 then R03316 or R01700. No gene is listed for this step.
5. [Dihydrolipoyllysine-residue succinyltransferase] S-succinyldihydrolipoyllysine => Succinyl-CoA + Enzyme N6-(dihydrolipoyl)lysine. Reaction R02570. No gene is listed for this step.
6. Enzyme N6-(dihydrolipoyl)lysine => Enzyme N6-(lipoyl)lysine. Enzyme N6-(dihydrolipoyl)lysine + NAD+ <=> Enzyme N6-(lipoyl)lysine + NADH + H+ (R07618, EC 1.8.1.4). Catalysed by dihydrolipoyl dehydrogenase: lpdA (I7X12_08880).
  Alternative to steps 4-5: 2-Oxoglutarate <=> Succinyl-CoA. 2 Reduced ferredoxin + Succinyl-CoA + CO2 + 2 H+ <=> 2 Oxidized ferredoxin + 2-Oxoglutarate + CoA (R01197, EC 1.2.7.11, 1.2.7.3). Catalysed by 2-oxoglutarate/2-oxoacid ferredoxin oxidoreductase subunit alpha: I7X12_16510; 2-oxoglutarate/2-oxoacid ferredoxin oxidoreductase subunit beta: I7X12_16515.
7. Succinyl-CoA <=> Succinate. ATP + Succinate + CoA <=> ADP + Orthophosphate + Succinyl-CoA (R00405, EC 6.2.1.5). Catalysed by succinyl-CoA synthetase alpha subunit: sucD (I7X12_03610); succinyl-CoA synthetase beta subunit: sucC (I7X12_03605).
8. Succinate <=> Fumarate. Quinone + Succinate <=> Hydroquinone + Fumarate (R02164, EC 1.3.5.1). Catalysed by succinate dehydrogenase flavoprotein subunit: I7X12_15340, I7X12_18015; succinate dehydrogenase iron-sulfur subunit: I7X12_18020; succinate dehydrogenase cytochrome b subunit: sdhC (I7X12_18030); succinate dehydrogenase membrane anchor subunit: I7X12_18025.
9. Fumarate <=> (S)-Malate. (S)-Malate <=> Fumarate + H2O (R01082, EC 4.2.1.2). Catalysed by fumarate hydratase, class II: I7X12_11890.
10. (S)-Malate <=> Oxaloacetate. (S)-Malate + NAD+ <=> Oxaloacetate + NADH + H+ (R00342, EC 1.1.1.37). Catalysed by malate dehydrogenase: I7X12_09880.

Glycolysis, core module involving three-carbon compounds (module M00002, complete in this genome):
1. Glycerone phosphate <=> D-Glyceraldehyde 3-phosphate. D-Glyceraldehyde 3-phosphate <=> Glycerone phosphate (R01015, EC 5.3.1.1). Catalysed by triosephosphate isomerase (TIM): tpiA (I7X12_20400).
2. D-Glyceraldehyde 3-phosphate <=> 3-Phospho-D-glyceroyl phosphate. D-Glyceraldehyde 3-phosphate + Orthophosphate + NAD+ <=> 3-Phospho-D-glyceroyl phosphate + NADH + H+ (R01061, EC 1.2.1.12, 1.2.1.59). Catalysed by glyceraldehyde 3-phosphate dehydrogenase (phosphorylating): gap (I7X12_14980); glyceraldehyde-3-phosphate dehydrogenase (NAD(P)+) (phosphorylating): I7X12_14950. Alternatively: D-Glyceraldehyde 3-phosphate + Orthophosphate + NADP+ <=> 3-Phospho-D-glyceroyl phosphate + NADPH + H+ (R01063, EC 1.2.1.59). Catalysed by glyceraldehyde-3-phosphate dehydrogenase (NAD(P)+) (phosphorylating): I7X12_14950.
3. 3-Phospho-D-glyceroyl phosphate <=> 3-Phospho-D-glycerate. ATP + 3-Phospho-D-glycerate <=> ADP + 3-Phospho-D-glyceroyl phosphate (R01512, EC 2.7.2.3). Catalysed by phosphoglycerate kinase: I7X12_14970.
4. 3-Phospho-D-glycerate <=> 2-Phospho-D-glycerate. 2-Phospho-D-glycerate <=> 3-Phospho-D-glycerate (R01518, EC 5.4.2.11, 5.4.2.12). Catalysed by 2,3-bisphosphoglycerate-independent phosphoglycerate mutase: I7X12_09730; 2,3-bisphosphoglycerate-dependent phosphoglycerate mutase: I7X12_06535, I7X12_09080, I7X12_09470.
5. 2-Phospho-D-glycerate <=> Phosphoenolpyruvate. 2-Phospho-D-glycerate <=> Phosphoenolpyruvate + H2O (R00658, EC 4.2.1.11). Catalysed by enolase 1/2/3: eno (I7X12_16295), eno (I7X12_17155).
6. Phosphoenolpyruvate => Pyruvate. ATP + Pyruvate <=> ADP + Phosphoenolpyruvate (R00200, EC 2.7.1.40). Catalysed by pyruvate kinase: pyk (I7X12_19415).

Semi-phosphorylative Entner-Doudoroff pathway, gluconate => glycerate-3P (module M00308, complete in this genome):
1. D-Gluconic acid => 2-Dehydro-3-deoxy-D-gluconate. D-Gluconic acid <=> 2-Dehydro-3-deoxy-D-gluconate + H2O (R01538, EC 4.2.1.140). Catalysed by gluconate/galactonate dehydratase: I7X12_07425, I7X12_08665, I7X12_10485, I7X12_19535.
2. 2-Dehydro-3-deoxy-D-gluconate => 2-Dehydro-3-deoxy-6-phospho-D-gluconate. ATP + 2-Dehydro-3-deoxy-D-gluconate <=> ADP + 2-Dehydro-3-deoxy-6-phospho-D-gluconate (R01541, EC 2.7.1.45). Catalysed by 2-dehydro-3-deoxygluconokinase: I7X12_14500, I7X12_19405.
3. 2-Dehydro-3-deoxy-6-phospho-D-gluconate <=> D-Glyceraldehyde 3-phosphate + Pyruvate (R05605, EC 4.1.2.14). Catalysed by 2-dehydro-3-deoxyphosphogluconate aldolase / (4S)-4-hydroxy-2-oxoglutarate aldolase: I7X12_07385.
4. D-Glyceraldehyde 3-phosphate <=> 3-Phospho-D-glyceroyl phosphate. Reaction R01061 (gap, I7X12_14950), as in step 2 of module M00002. Alternatively: Reaction R01063 (I7X12_14950), as in step 2 of module M00002.
5. 3-Phospho-D-glyceroyl phosphate <=> 3-Phospho-D-glycerate. Reaction R01512 (I7X12_14970), as in step 3 of module M00002.

Glycine cleavage system (module M00621, complete in this genome):
1. Glycine + Lipoylprotein <=> [Protein]-S8-aminomethyldihydrolipoyllysine + CO2 (R03425, EC 1.4.4.2). Catalysed by glycine cleavage system P protein (glycine dehydrogenase) subunit 1: gcvPA (I7X12_15100); glycine cleavage system P protein (glycine dehydrogenase) subunit 2: gcvPB (I7X12_15095).
2. [Protein]-S8-aminomethyldihydrolipoyllysine + Tetrahydrofolate <=> Dihydrolipoylprotein + 5,10-Methylenetetrahydrofolate + Ammonia (R04125, EC 2.1.2.10). Catalysed by glycine cleavage system T protein (aminomethyltransferase): I7X12_14565, gcvT (I7X12_14645).
3. Dihydrolipoylprotein => Lipoylprotein. Dihydrolipoylprotein + NAD+ <=> Lipoylprotein + NADH + H+ (R03815, EC 1.8.1.4). Catalysed by dihydrolipoyl dehydrogenase: lpdA.
4. From the substrate of step 2: Glycine + Tetrahydrofolate => Ammonia + 5,10-Methylenetetrahydrofolate. Glycine + Tetrahydrofolate + NAD+ <=> 5,10-Methylenetetrahydrofolate + Ammonia + CO2 + NADH + H+ (R01221, EC 1.4.1.27). Catalysed by glycine cleavage system P protein (glycine dehydrogenase) subunit 1: gcvPA; glycine cleavage system P protein (glycine dehydrogenase) subunit 2: gcvPB; dihydrolipoyl dehydrogenase: lpdA; glycine cleavage system T protein (aminomethyltransferase): I7X12_14565, gcvT; glycine cleavage system H protein: gcvH (I7X12_14650).

Propanoyl-CoA metabolism, propanoyl-CoA => succinyl-CoA (module M00741, complete in this genome):
1. Propanoyl-CoA => (S)-Methylmalonyl-CoA. ATP + Propanoyl-CoA + HCO3- <=> ADP + Orthophosphate + (S)-Methylmalonyl-CoA (R01859, EC 6.4.1.3). Catalysed by acetyl-CoA/propionyl-CoA/long-chain acyl-CoA carboxylase, biotin carboxylase, biotin carboxyl carrier protein: I7X12_15335; acetyl-CoA/propionyl-CoA carboxylase carboxyl transferase subunit: I7X12_15390, I7X12_19995; acetyl-CoA/propionyl-CoA carboxylase, PccX subunit: I7X12_20000.
2. (S)-Methylmalonyl-CoA => (R)-Methylmalonyl-CoA. (R)-Methylmalonyl-CoA <=> (S)-Methylmalonyl-CoA (R02765, EC 5.1.99.1). Catalysed by methylmalonyl-CoA/ethylmalonyl-CoA epimerase: mce (I7X12_15430).
3. (R)-Methylmalonyl-CoA <=> Succinyl-CoA (R00833, EC 5.4.99.2). Catalysed by methylmalonyl-CoA mutase, N-terminal domain: I7X12_03955, I7X12_15425; methylmalonyl-CoA mutase, C-terminal domain: I7X12_04725.

Cysteine biosynthesis, serine => cysteine (module M00021, complete in this genome):
1. L-Serine => O-Acetyl-L-serine. L-Serine + Acetyl-CoA <=> O-Acetyl-L-serine + CoA (R00586, EC 2.3.1.30). Catalysed by serine O-acetyltransferase: cysE (I7X12_18055).
2. O-Acetyl-L-serine + Hydrogen sulfide => L-Cysteine. O-Acetyl-L-serine + Hydrogen sulfide <=> L-Cysteine + Acetate (R00897, EC 2.5.1.47). Catalysed by cysteine synthase: I7X12_18920.

Dicarboxylate-hydroxybutyrate cycle (module M00374, partly present):
1. Acetyl-CoA <=> Pyruvate. 2 Reduced ferredoxin + Acetyl-CoA + CO2 + 2 H+ <=> 2 Oxidized ferredoxin + Pyruvate + CoA (R01196, EC 1.2.7.1, 1.2.7.11). Catalysed by pyruvate ferredoxin oxidoreductase alpha subunit: I7X12_04195; pyruvate ferredoxin oxidoreductase beta subunit: I7X12_04190; 2-oxoglutarate/2-oxoacid ferredoxin oxidoreductase subunit alpha: I7X12_16510; 2-oxoglutarate/2-oxoacid ferredoxin oxidoreductase subunit beta: I7X12_16515.
2. Pyruvate => Phosphoenolpyruvate. ATP + Pyruvate + H2O <=> AMP + Phosphoenolpyruvate + Orthophosphate (R00199, EC 2.7.9.2). Catalysed by pyruvate, water dikinase: ppsA (I7X12_05135).
3. Phosphoenolpyruvate => Oxaloacetate. Orthophosphate + Oxaloacetate <=> H2O + Phosphoenolpyruvate + CO2 (R00345, EC 4.1.1.31). Catalysed by phosphoenolpyruvate carboxylase: ppc (I7X12_19465).
4. Oxaloacetate <=> (S)-Malate. Reaction R00342 (I7X12_09880), as in step 10 of module M00009.
5. (S)-Malate <=> Fumarate. Reaction R01082 (I7X12_11890), as in step 9 of module M00009.
6. Fumarate <=> Succinate. Reaction R02164 (I7X12_15340, I7X12_18015, I7X12_18020, sdhC, I7X12_18025), as in step 8 of module M00009.
7. Succinate <=> Succinyl-CoA. Reaction R00405 (sucD, sucC), as in step 7 of module M00009.
8. Succinyl-CoA => Succinate semialdehyde. Reaction R09280. No gene is listed for this step.
9. Succinate semialdehyde <=> 4-Hydroxybutanoic acid. Reaction R09281. No gene is listed for this step.
10. 4-Hydroxybutanoic acid => 4-Hydroxybutyryl-CoA. Reaction R09279. No gene is listed for this step.
11. 4-Hydroxybutyryl-CoA <=> Crotonoyl-CoA. Reaction R10782. No gene is listed for this step.
12. Crotonoyl-CoA <=> (S)-3-Hydroxybutanoyl-CoA. (S)-3-Hydroxybutanoyl-CoA <=> Crotonoyl-CoA + H2O (R03026, EC 4.2.1.17). Catalysed by enoyl-CoA hydratase / 3-hydroxyacyl-CoA dehydrogenase: I7X12_18060.
13. (S)-3-Hydroxybutanoyl-CoA <=> Acetoacetyl-CoA. (S)-3-Hydroxybutanoyl-CoA + NAD+ <=> Acetoacetyl-CoA + NADH + H+ (R01975, EC 1.1.1.35). Catalysed by enoyl-CoA hydratase / 3-hydroxyacyl-CoA dehydrogenase: I7X12_18060.
14. Acetoacetyl-CoA <=> Acetyl-CoA. 2 Acetyl-CoA <=> CoA + Acetoacetyl-CoA (R00238, EC 2.3.1.9). Catalysed by acetyl-CoA C-acetyltransferase: I7X12_03405, I7X12_04705, I7X12_16760, I7X12_20005.

Glycolysis (Embden-Meyerhof pathway), glucose => pyruvate (module M00001, partly present):
1. alpha-D-Glucose => alpha-D-Glucose 6-phosphate. ATP + alpha-D-Glucose <=> ADP + alpha-D-Glucose 6-phosphate (R01786, EC 2.7.1.2). Catalysed by glucokinase: I7X12_07145, I7X12_19420.
2. alpha-D-Glucose 6-phosphate <=> D-Fructose 6-phosphate (R13199, EC 5.3.1.9). Catalysed by glucose-6-phosphate isomerase: I7X12_07910.
3. D-Fructose 6-phosphate => D-Fructose 1,6-bisphosphate. Reaction R00756 or R05805. No gene is listed for this step.
4. D-Fructose 1,6-bisphosphate <=> Glycerone phosphate + D-Glyceraldehyde 3-phosphate (R01068, EC 4.1.2.13). Catalysed by fructose-bisphosphate aldolase, class I: I7X12_04550; fructose-bisphosphate aldolase / 2-amino-3,7-dideoxy-D-threo-hept-6-ulosonate synthase: I7X12_04925.
5. Glycerone phosphate <=> D-Glyceraldehyde 3-phosphate. Reaction R01015 (tpiA), as in step 1 of module M00002.
6. D-Glyceraldehyde 3-phosphate <=> 3-Phospho-D-glyceroyl phosphate. Reaction R01061 (gap, I7X12_14950), as in step 2 of module M00002. Alternatively: Reaction R01063 (I7X12_14950), as in step 2 of module M00002.
7. 3-Phospho-D-glyceroyl phosphate <=> 3-Phospho-D-glycerate. Reaction R01512 (I7X12_14970), as in step 3 of module M00002.
8. 3-Phospho-D-glycerate <=> 2-Phospho-D-glycerate. Reaction R01518 (I7X12_09730, I7X12_06535, I7X12_09080, I7X12_09470), as in step 4 of module M00002.
9. 2-Phospho-D-glycerate <=> Phosphoenolpyruvate. Reaction R00658 (eno), as in step 5 of module M00002.
10. Phosphoenolpyruvate => Pyruvate. Reaction R00200 (pyk), as in step 6 of module M00002.

Pentose phosphate pathway, oxidative phase, glucose-6P => ribulose-5P (module M00006, partly present):
1. beta-D-Glucose 6-phosphate => D-Glucono-1,5-lactone 6-phosphate. beta-D-Glucose 6-phosphate + NAD+ <=> D-Glucono-1,5-lactone 6-phosphate + NADH + H+ (R10907, EC 1.1.1.388). Catalysed by NAD+ dependent glucose-6-phosphate dehydrogenase: I7X12_13175, I7X12_14960.
2. D-Glucono-1,5-lactone 6-phosphate => 6-Phospho-D-gluconate. Reaction R02035. No gene is listed for this step.
3. 6-Phospho-D-gluconate => D-Ribulose 5-phosphate. 6-Phospho-D-gluconate + NADP+ <=> D-Ribulose 5-phosphate + CO2 + NADPH + H+ (R01528, EC 1.1.1.44). Catalysed by 6-phosphogluconate dehydrogenase: gnd (I7X12_06660). Alternatively: 6-Phospho-D-gluconate + NAD+ <=> D-Ribulose 5-phosphate + CO2 + NADH + H+ (R10221, EC 1.1.1.343). Catalysed by 6-phosphogluconate dehydrogenase: gnd.

Serine biosynthesis, glycerate-3P => serine (module M00020, partly present):
1. 3-Phospho-D-glycerate => 3-Phosphonooxypyruvate. 3-Phospho-D-glycerate + NAD+ <=> 3-Phosphonooxypyruvate + NADH + H+ (R01513, EC 1.1.1.95). Catalysed by D-3-phosphoglycerate dehydrogenase / 2-oxoglutarate reductase: I7X12_01205, I7X12_09750, I7X12_15115.
2. 3-Phosphonooxypyruvate => O-Phospho-L-serine. Reaction R04173. No gene is listed for this step.
3. O-Phospho-L-serine => L-Serine. O-Phospho-L-serine + H2O <=> L-Serine + Orthophosphate (R00582, EC 3.1.3.3). Catalysed by phosphoserine phosphatase: serB (I7X12_09820).

Further reactions:
  Acetyl-CoA => Malonyl-CoA. ATP + Acetyl-CoA + HCO3- <=> ADP + Orthophosphate + Malonyl-CoA (R00742, EC 6.4.1.2). Catalysed by acetyl-CoA/propionyl-CoA/long-chain acyl-CoA carboxylase, biotin carboxylase, biotin carboxyl carrier protein: I7X12_15335; acetyl-CoA/propionyl-CoA carboxylase carboxyl transferase subunit: I7X12_15390, I7X12_19995; acetyl-CoA/propionyl-CoA carboxylase, PccX subunit: I7X12_20000.
  (R)-3-Hydroxybutanoyl-CoA <=> Crotonoyl-CoA. (R)-3-Hydroxybutanoyl-CoA <=> Crotonoyl-CoA + H2O (R03027, EC 4.2.1.55). Catalysed by 3-hydroxybutyryl-CoA dehydratase: I7X12_11520.
  (2S)-Ethylmalonyl-CoA <=> (2R)-Ethylmalonyl-CoA (R09979, EC 5.1.99.1). Catalysed by methylmalonyl-CoA/ethylmalonyl-CoA epimerase: mce.
  D-Fructose 1,6-bisphosphate => D-Fructose 6-phosphate. D-Fructose 1,6-bisphosphate + H2O <=> D-Fructose 6-phosphate + Orthophosphate (R00762, EC 3.1.3.11). Catalysed by fructose-1,6-bisphosphatase I: I7X12_04545.
  D-Erythrose 4-phosphate + Glycerone phosphate => Sedoheptulose 1,7-bisphosphate. Sedoheptulose 1,7-bisphosphate <=> Glycerone phosphate + D-Erythrose 4-phosphate (R01829, EC 4.1.2.13). Catalysed by fructose-bisphosphate aldolase, class I: I7X12_04550.
  D-Ribose 5-phosphate <=> D-Ribulose 5-phosphate (R01056, EC 5.3.1.6). Catalysed by ribose 5-phosphate isomerase A: rpiA (I7X12_13845).
  Glycine => L-Serine. 5,10-Methylenetetrahydrofolate + Glycine + H2O <=> Tetrahydrofolate + L-Serine (R00945, EC 2.1.2.1). Catalysed by glycine hydroxymethyltransferase: I7X12_17385.
  5-Formyl-5,6,7,8-tetrahydromethanopterin <=> 5,10-Methenyltetrahydromethanopterin. 5,10-Methenyltetrahydromethanopterin + H2O <=> 5-Formyl-5,6,7,8-tetrahydromethanopterin + H+ (R03464, EC 3.5.4.27). Catalysed by methenyltetrahydromethanopterin cyclohydrolase: I7X12_01230.
  5,10-Methylenetetrahydromethanopterin => 5-Methyl-5,6,7,8-tetrahydromethanopterin. 5,10-Methylenetetrahydromethanopterin + Reduced coenzyme F420 <=> 5-Methyl-5,6,7,8-tetrahydromethanopterin + Coenzyme F420 (R04464, EC 1.5.98.2). Catalysed by 5,10-methylenetetrahydromethanopterin reductase: I7X12_11140.
  Acetate => Acetyl-CoA. ATP + Acetate + CoA <=> AMP + Diphosphate + Acetyl-CoA (R00235, EC 6.2.1.1). Catalysed by acetyl-CoA synthetase: acs (I7X12_03950), I7X12_15640.
  10-Formyltetrahydrofolate => 5,10-Methenyltetrahydrofolate. 5,10-Methenyltetrahydrofolate + H2O <=> 10-Formyltetrahydrofolate + H+ (R01655, EC 3.5.4.9). Catalysed by methylenetetrahydrofolate dehydrogenase (NADP+) / methenyltetrahydrofolate cyclohydrolase: folD (I7X12_17735).
  5,10-Methenyltetrahydrofolate => 5,10-Methylenetetrahydrofolate. 5,10-Methylenetetrahydrofolate + NADP+ <=> 5,10-Methenyltetrahydrofolate + NADPH (R01220, EC 1.5.1.5). Catalysed by methylenetetrahydrofolate dehydrogenase (NADP+) / methenyltetrahydrofolate cyclohydrolase: folD.
  Oxaloacetate => Phosphoenolpyruvate. ATP + Oxaloacetate <=> ADP + Phosphoenolpyruvate + CO2 (R00341, EC 4.1.1.49). Catalysed by phosphoenolpyruvate carboxykinase (ATP): I7X12_17490.
  (S)-Malate <=> Pyruvate + CO2. (S)-Malate + NADP+ <=> Pyruvate + CO2 + NADPH + H+ (R00216, EC 1.1.1.40). Catalysed by malate dehydrogenase (oxaloacetate-decarboxylating)(NADP+): I7X12_01755, I7X12_18590.
  D-Ribose 5-phosphate <=> 5-Phospho-alpha-D-ribose 1-diphosphate. ATP + D-Ribose 5-phosphate <=> AMP + 5-Phospho-alpha-D-ribose 1-diphosphate (R01049, EC 2.7.6.1). Catalysed by ribose-phosphate pyrophosphokinase: prs (I7X12_09580).
  2-Oxoglutarate <=> L-Glutamate. L-Glutamate + NADP+ + H2O <=> 2-Oxoglutarate + Ammonia + NADPH + H+ (R00248, EC 1.4.1.3). Catalysed by glutamate dehydrogenase (NAD(P)+): I7X12_01915, I7X12_02275, I7X12_17990.
  Pyruvate => Acetyl-CoA. Pyruvate + CoA + NAD+ <=> Acetyl-CoA + CO2 + NADH + H+ (R00209, EC 1.2.1.104). Catalysed by pyruvate dehydrogenase E1 component subunit alpha: I7X12_06855, pdhA (I7X12_08900), pdhA (I7X12_15345); pyruvate dehydrogenase E1 component subunit beta: I7X12_08895; dihydrolipoyl dehydrogenase: lpdA; pyruvate dehydrogenase E2 component (dihydrolipoyllysine-residue acetyltransferase): I7X12_08890.
  (S)-3-Hydroxybutanoyl-CoA <=> Acetoacetyl-CoA. (S)-3-Hydroxybutanoyl-CoA + NADP+ <=> Acetoacetyl-CoA + NADPH + H+ (R01976, EC 1.1.1.157). Catalysed by 3-hydroxybutyryl-CoA dehydrogenase: I7X12_04555, I7X12_15440.
  2-Oxoglutarate => Succinyl-CoA. 2-Oxoglutarate + CoA + NAD+ <=> Succinyl-CoA + CO2 + NADH + H+ (R08549, EC 1.2.1.105). Catalysed by dihydrolipoyl dehydrogenase: lpdA.
  alpha-D-Glucose 6-phosphate <=> beta-D-Fructose 6-phosphate (R02740, EC 5.3.1.9). Catalysed by glucose-6-phosphate isomerase: I7X12_07910.
  L-Serine => Ammonia + Pyruvate. L-Serine <=> Pyruvate + Ammonia (R00220, EC 4.3.1.19). Catalysed by threonine dehydratase: I7X12_10125.
  Links beta-D-Glucose and D-Glucono-1,5-lactone. beta-D-Glucose + NAD+ <=> D-Glucono-1,5-lactone + NADH + H+ (R01520, EC 1.1.1.47). Catalysed by glucose 1-dehydrogenase: I7X12_19240.
  Links beta-D-Glucose and D-Glucono-1,5-lactone. beta-D-Glucose + NADP+ <=> D-Glucono-1,5-lactone + NADPH + H+ (R01521, EC 1.1.1.47). Catalysed by glucose 1-dehydrogenase: I7X12_19240.

Other genes on the map:
  I7X12_19940: glucose 1-dehydrogenase [K22969; EC 1.1.1.47]

Modules complete in this genome:
  Cysteine biosynthesis, serine => cysteine (M00021)
  Citrate cycle, first carbon oxidation, oxaloacetate => 2-oxoglutarate (M00010)
  Citrate cycle, second carbon oxidation, 2-oxoglutarate => oxaloacetate (M00011)
  Glycolysis, core module involving three-carbon compounds (M00002)
  PRPP biosynthesis, ribose-5P => PRPP (M00005)
  Citrate cycle (TCA cycle, Krebs cycle) (M00009)
  Propanoyl-CoA metabolism, propanoyl-CoA => succinyl-CoA (M00741)
  Glycine cleavage system (M00621)
  CAM (Crassulacean acid metabolism), dark (M00168)
  Pyruvate oxidation, pyruvate => acetyl-CoA (M00307)
  Semi-phosphorylative Entner-Doudoroff pathway, gluconate => glycerate-3P (M00308)
